Pyruvate metabolism in Akkermansia muciniphila (strain ATCC BAA-835)
Subsystem of Path2Models BMID000000140891, a genome-scale metabolic model of Akkermansia muciniphila (strain ATCC BAA-835). It holds 32 reactions and 40 genes.
The model assigns no subsystems; reactions are grouped by the KEGG pathway of their KEGG reaction, so a group may be only a fragment of its pathway. Arrows are two-way because the pipeline did not curate directions.

1. acetyl-CoA:phosphate acetyltransferase (MNXR4502_i), EC 2.3.1.8
   CoA + acetyl phosphate(2-) <-> acetyl-CoA(4-) + phosphate  (intracellular)
   Genes: Amuc_1428 or MetaCyc_GHZ7_1472_MONOMER

2. acetyl-CoA:enzyme N6-(dihydrolipoyl)lysine S-acetyltransferase (MNXR15075_i), EC 2.3.1.12
   dihydrolipoylprotein + acetyl-CoA(4-) <-> CoA + [Dihydrolipoyllysine-residue acetyltransferase] S-acetyldihydrolipoyllysine  (intracellular)
   Genes: Amuc_0885 or Amuc_0886 or Amuc_0887 or Amuc_1689

3. R03270 (MNXR59470_i), EC 1.2.4.1
   H(+) + [Dihydrolipoyllysine-residue acetyltransferase] S-acetyldihydrolipoyllysine + Thiamine diphosphate <-> 2-Hydroxyethyl-ThPP + Enzyme N6-(lipoyl)lysine  (intracellular)
   Genes: Amuc_0886 or Amuc_0887 or Amuc_0885 or Amuc_1689

4. pyruvate:thiamin diphosphate acetaldehydetransferase (decarboxylating) (MNXR59103_i), EC 1.2.4.1, 2.2.1.6, 4.1.1.1
   H(+) + H(+) + pyruvate + Thiamine diphosphate <-> CO(2) + 2-Hydroxyethyl-ThPP  (intracellular)
   Genes: Amuc_0886 or Amuc_0887 or Amuc_0809 or Amuc_1650 or Amuc_0885 or Amuc_1689

5. GTP:oxaloacetate carboxy-lyase (adding GTP;phosphoenolpyruvate-forming) (MNXR55831_i), EC 4.1.1.32
   H(+) + oxaloacetate + GTP <-> CO(2) + GDP(2-) + phosphoenolpyruvate  (intracellular)
   Genes: Amuc_1210 or MetaCyc_GHZ7_1245_MONOMER

6. ITP:oxaloacetate carboxy-lyase (adding ITP; phosphoenolpyruvate-forming) (MNXR57656_i), EC 4.1.1.32, 4.1.1.49
   H(+) + CO(2) + phosphoenolpyruvate + IDP <-> ITP(3-) + oxaloacetate  (intracellular)
   Genes: Amuc_1210

7. (S)-malate:NAD+ oxidoreductase (MNXR3464_i), EC 1.1.1.299, 1.1.1.37, 1.1.1.38
   H(+) + NADH(2-) + oxaloacetate <-> NAD(+) + (S)-malate  (intracellular)
   Genes: Amuc_1436 or MetaCyc_GHZ7_760_MONOMER

8. (S)-malate hydro-lyase (fumarate-forming) (MNXR2338_i), EC 4.2.1.2
   H2O + fumarate(2-) <-> (S)-malate  (intracellular)
   Genes: Amuc_2144 or MetaCyc_GHZ7_2205_MONOMER

9. (S)-Malate:NADP+ oxidoreductase(oxaloacetate-decarboxylating) (MNXR3471_i), EC 1.1.1.38, 1.1.1.39, 1.1.1.40, 4.1.1.3
   CO(2) + pyruvate + NADPH <-> NADP(+) + (S)-malate  (intracellular)
   Genes: Amuc_2106 or MetaCyc_GHZ7_1482_MONOMER or MetaCyc_GHZ7_2167_MONOMER

10. (S)-malate:NAD+ oxidoreductase (decarboxylating) (MNXR3470_i), EC 1.1.1.38, 1.1.1.39, 1.1.1.40, 4.1.1.3
   NAD(+) + (S)-malate <-> NADH(2-) + CO(2) + pyruvate  (intracellular)
   Genes: Amuc_2106 or MetaCyc_GHZ7_1482_MONOMER

11. oxaloacetate carboxy-lyase (pyruvate-forming) (MNXR3932_i), EC 1.1.1.38, 1.1.1.40, 4.1.1.-, 4.1.1.3
   H(+) + oxaloacetate <-> CO(2) + pyruvate  (intracellular)
   Genes: Amuc_0204 or Amuc_2034

12. pyruvate:ubiquinone oxidoreductase (MNXR35807_i), EC 1.2.5.1
   H2O + pyruvate + Ubiquinone <-> CO(2) + acetate + Ubiquinol  (intracellular)
   Genes: Amuc_0214

13. Acetaldehyde:NAD+ oxidoreductase (MNXR657_i), EC 1.17.1.4, 1.2.1.18, 1.2.1.19, 1.2.1.21, 1.2.1.22, 1.2.1.24, 1.2.1.28, 1.2.1.3, 1.2.1.31, 1.2.1.32, 1.2.1.36, 1.2.1.39, 1.2.1.41, 1.2.1.46, 1.2.1.47, 1.2.1.48, 1.2.1.5, 1.2.1.69, 1.2.1.8, 1.5.1.12
   H2O + acetaldehyde + NAD(+) <-> 2 H(+) + NADH(2-) + acetate  (intracellular)
   Genes: MetaCyc_GHZ7_2126_MONOMER

14. ATP:acetate phosphotransferase (MNXR390_i), EC 2.7.2.1, 2.7.2.15
   acetyl phosphate(2-) + ADP <-> acetate + ATP  (intracellular)

15. Acetyl-CoA hydrolase (MNXR429_i), EC 3.1.2.1
   H2O + acetyl-CoA(4-) <-> H(+) + CoA + acetate  (intracellular)
   Genes: MetaCyc_GHZ7_216_MONOMER

16. enzyme N6-(dihydrolipoyl)lysine:NAD+ oxidoreductase (MNXR60456_i), EC 1.8.1.4
   H(+) + NADH(2-) + Enzyme N6-(lipoyl)lysine <-> dihydrolipoylprotein + NAD(+)  (intracellular)
   Genes: Amuc_1689 or Amuc_1692 or Amuc_1693 or Amuc_0885 or Amuc_0886 or Amuc_0887

17. acetaldehyde:NAD+ oxidoreductase (CoA-acetylating) (MNXR353_i), EC 1.2.1.10
   H(+) + NADH(2-) + acetyl-CoA(4-) <-> CoA + acetaldehyde + NAD(+)  (intracellular)
   Genes: MetaCyc_GHZ7_2126_MONOMER

18. (R)-Lactate:NAD+ oxidoreductase (MNXR3212_i), EC 1.1.1.28
   H(+) + NADH(2-) + pyruvate <-> (R)-lactate + NAD(+)  (intracellular)
   Genes: MetaCyc_GHZ7_796_MONOMER

19. (R)-S-Lactoylglutathione hydrolase (MNXR2772_i), EC 3.1.2.6
   H(+) + (R)-lactate + glutathione <-> (R)-S-lactoylglutathionate(1-) + H2O  (intracellular)

20. (R)-S-Lactoylglutathione methylglyoxal-lyase (isomerizing) (MNXR3231_i), EC 4.4.1.5
   methylglyoxal + glutathione <-> (R)-S-lactoylglutathionate(1-)  (intracellular)
   Genes: MetaCyc_GHZ7_1933_MONOMER

21. pyruvate:ferredoxin 2-oxidoreductase (CoA-acetylating) (MNXR56605_i), EC 1.2.7.-, 1.2.7.1
   H(+) + CO(2) + reduced ferredoxin + acetyl-CoA(4-) <-> CoA + oxidized ferredoxin + pyruvate  (intracellular)
   Genes: Amuc_0885 or Amuc_0886 or Amuc_0887 or Amuc_1543 or Amuc_1689 or Amuc_0799

22. ATP:pyruvate 2-O-phosphotransferase (MNXR4545_i), EC 2.7.1.40
   pyruvate + ATP <-> H(+) + ADP + phosphoenolpyruvate  (intracellular)
   Genes: Amuc_0431 or Amuc_1580 or MetaCyc_GHZ7_451_MONOMER

23. ATP:pyruvate,phosphate phosphotransferase (MNXR4389_i), EC 2.7.9.1
   pyruvate + ATP + phosphate <-> H(+) + diphosphate(3-) + AMP + phosphoenolpyruvate  (intracellular)
   Genes: Amuc_1974 or MetaCyc_GHZ7_2031_MONOMER

24. NTP:pyruvate O2-phosphotransferase (MNXR15015_i), EC 2.7.1.40
   pyruvate + ribonucleoside triphosphate <-> ribonucleoside diphosphate + phosphoenolpyruvate  (intracellular)
   Genes: Amuc_0431

25. ATP:oxaloacetate carboxy-lyase (transphosphorylating;phosphoenolpyruvate-forming) (MNXR4383_i), EC 4.1.1.49
   CO(2) + ADP + phosphoenolpyruvate <-> ATP + oxaloacetate  (intracellular)
   Genes: Amuc_1210

26. phosphate:oxaloacetate carboxy-lyase (adding phosphate;phosphoenolpyruvate-forming) (MNXR4381_i), EC 4.1.1.31
   H(+) + oxaloacetate + phosphate <-> CO(2) + H2O + phosphoenolpyruvate  (intracellular)
   Genes: Amuc_1210

27. ATP:pyruvate,water phosphotransferase (MNXR4414_i), EC 2.7.9.2
   H2O + pyruvate + ATP <-> 2 H(+) + AMP + phosphoenolpyruvate + phosphate  (intracellular)
   Genes: Amuc_0431 or MetaCyc_GHZ7_2031_MONOMER

28. Pyruvate:carbon-dioxide ligase (ADP-forming) (MNXR4112_i), EC 6.4.1.1
   pyruvate + ATP + bicarbonate <-> H(+) + oxaloacetate + ADP + phosphate  (intracellular)
   Genes: Amuc_0204 or Amuc_2034

29. (S)-malate:NADP+ oxidoreductase (MNXR3468_i), EC 1.1.1.299, 1.1.1.82
   H(+) + oxaloacetate + NADPH <-> NADP(+) + (S)-malate  (intracellular)
   Genes: Amuc_1436 or MetaCyc_GHZ7_1482_MONOMER

30. Acetyl-CoA:formate C-acetyltransferase (MNXR4175_i), EC 1.97.1.4, 2.3.1.54
   CoA + pyruvate <-> acetyl-CoA(4-) + formate  (intracellular)
   Genes: Amuc_1543 or Amuc_0885 or Amuc_0886 or Amuc_0887 or Amuc_1689 or MetaCyc_GHZ7_1590_MONOMER

31. acetyl-CoA:3-methyl-2-oxobutanoate C-acetyltransferase (thioester-hydrolysing, carboxymethyl-forming) (MNXR3135_i), EC 2.3.3.13, 4.1.3.12
   H2O + acetyl-CoA(4-) + 3-methyl-2-oxobutanoate <-> H(+) + CoA + (2S)-2-isopropylmalate(2-)  (intracellular)
   Genes: Amuc_0065 or Amuc_2039 or MetaCyc_GHZ7_70_MONOMER

32. Succinate:ubiquinone oxidoreductase (MNXR35686_i), EC 1.3.5.1
   succinate(2-) + Ubiquinone <-> Ubiquinol + fumarate(2-)  (intracellular)
   Genes: Amuc_0984 or Amuc_0985 or Amuc_0986

Genes: Amuc_0886, Amuc_0887, Amuc_0809, Amuc_1650, Amuc_0885, Amuc_1689, Amuc_0431, Amuc_1580, MetaCyc_GHZ7_451_MONOMER, Amuc_1692, Amuc_1693, Amuc_1210, MetaCyc_GHZ7_1245_MONOMER, Amuc_2144, MetaCyc_GHZ7_2205_MONOMER, Amuc_1436, MetaCyc_GHZ7_760_MONOMER, Amuc_0065, Amuc_2039, MetaCyc_GHZ7_70_MONOMER, Amuc_1428, MetaCyc_GHZ7_1472_MONOMER, Amuc_1974, MetaCyc_GHZ7_2031_MONOMER, Amuc_0204, Amuc_2034, Amuc_1543, MetaCyc_GHZ7_1590_MONOMER, Amuc_2106, MetaCyc_GHZ7_1482_MONOMER, MetaCyc_GHZ7_2167_MONOMER, Amuc_0214, Amuc_0799, Amuc_0984, Amuc_0985, Amuc_0986, MetaCyc_GHZ7_2126_MONOMER, MetaCyc_GHZ7_1933_MONOMER, MetaCyc_GHZ7_216_MONOMER, MetaCyc_GHZ7_796_MONOMER